SRR9274568.asm1 (Gibbons-Lab/2021_microbiome_course_data): Nucleotides and nucleic acids
Organism: an organism or community that the file does not name
3 reactions and 2 genes.
The model file names no subsystems; reactions are grouped by the subsystem or pathway that their identifiers have in BiGG, VMH, KEGG or MetaCyc, so a group may be only a fragment of its pathway.

1. Phosphoribosylformylglycinamidine synthase (PRFGS_1), EC 6.3.5.3
   ATP + N2-Formyl-N1-(5-phospho-D-ribosyl)glycinamide + L-Glutamine + H2O -> ADP + 2-(Formamido)-N1-(5-phospho-D-ribosyl)acetamidine + L-Glutamate + 2 H+ + Phosphate  (cytosol)
   Genes: k141_25_543
   Rhea 17129, 17130; MetaNetX MNXR138721

2. Phosphoribosylaminoimidazole synthetase (PRAIS_1), EC 6.3.3.1
   ATP + 2-(Formamido)-N1-(5-phospho-D-ribosyl)acetamidine -> ADP + 5-amino-1-(5-phospho-D-ribosyl)imidazole + H+ + Phosphate  (cytosol)
   Genes: k141_25_539
   Rhea 23032, 23033; MetaNetX MNXR138720

3. Uricase (URIC), EC 1.7.3.3
   2 H2O + O2 + Urate -> Allantoin + CO2 + Hydrogen peroxide  (cytosol)
   Rhea 30651, 30652; MetaNetX MNXR105159

Genes: k141_25_539, k141_25_543